# Nucleotide metabolism - Chryseobacterium carnipullorum
KEGG pathway ccau01232
Organism: Chryseobacterium carnipullorum (Prokaryotes > Bacteria > Bacteroidota > Chryseobacterium)
Projected from a reference pathway through KEGG orthologs, so not all of it need apply to this organism.
Class: Pathway map

## Deoxyribonucleotide biosynthesis, ADP/GDP/CDP/UDP => dATP/dGTP/dCTP/dUTP (module M00053, complete in this genome)
1. ADP => dADP. dADP + Thioredoxin disulfide + H2O <=> Thioredoxin + ADP (R02017, EC 1.17.4.1). Catalysed by ribonucleoside-diphosphate reductase alpha chain: EG346_11780; ribonucleoside-diphosphate reductase beta chain: EG346_11790.
2. dADP <=> dATP. ATP + dADP <=> ADP + dATP (R01137, EC 2.7.4.6). Catalysed by nucleoside-diphosphate kinase: EG346_20990.
3. New starting compound: GDP => dGDP. dGDP + Thioredoxin disulfide + H2O <=> GDP + Thioredoxin (R02019, EC 1.17.4.1). Catalysed by ribonucleoside-diphosphate reductase alpha chain: EG346_11780; ribonucleoside-diphosphate reductase beta chain: EG346_11790.
4. dGDP <=> dGTP. ATP + dGDP <=> ADP + dGTP (R01857, EC 2.7.4.6). Catalysed by nucleoside-diphosphate kinase: EG346_20990.
5. New starting compound: CDP => dCDP. dCDP + Thioredoxin disulfide + H2O <=> Thioredoxin + CDP (R02024, EC 1.17.4.1). Catalysed by ribonucleoside-diphosphate reductase alpha chain: EG346_11780; ribonucleoside-diphosphate reductase beta chain: EG346_11790.
6. dCDP <=> dCTP. ATP + dCDP <=> ADP + dCTP (R02326, EC 2.7.4.6). Catalysed by nucleoside-diphosphate kinase: EG346_20990.
7. New starting compound: UDP <=> dUDP. dUDP + Thioredoxin disulfide + H2O <=> Thioredoxin + UDP (R02018, EC 1.17.4.1). Catalysed by ribonucleoside-diphosphate reductase alpha chain: EG346_11780; ribonucleoside-diphosphate reductase beta chain: EG346_11790.
8. dUDP <=> dUTP. ATP + dUDP <=> ADP + dUTP (R02331, EC 2.7.4.6). Catalysed by nucleoside-diphosphate kinase: EG346_20990.

## Guanine ribonucleotide biosynthesis, IMP => GDP,GTP (module M00050, complete in this genome)
1. IMP => Xanthosine 5'-phosphate. IMP + NAD+ + H2O <=> Xanthosine 5'-phosphate + NADH + H+ (R01130, EC 1.1.1.205). Catalysed by IMP dehydrogenase: guaB (EG346_08640).
2. Xanthosine 5'-phosphate => GMP. ATP + Xanthosine 5'-phosphate + Ammonia <=> AMP + Diphosphate + GMP (R01230, EC 6.3.5.2). Catalysed by GMP synthase (glutamine-hydrolysing): EG346_22475. Alternatively: ATP + Xanthosine 5'-phosphate + L-Glutamine + H2O <=> AMP + Diphosphate + GMP + L-Glutamate (R01231, EC 6.3.5.2). Catalysed by GMP synthase (glutamine-hydrolysing): EG346_22475.
3. GMP <=> GDP. ATP + GMP <=> ADP + GDP (R00332, EC 2.7.4.8). Catalysed by guanylate kinase: EG346_10700.
4. GDP <=> GTP. ATP + GDP <=> ADP + GTP (R00330, EC 2.7.4.6). Catalysed by nucleoside-diphosphate kinase: EG346_20990.

## Pyrimidine ribonucleotide biosynthesis, UMP => UDP/UTP,CDP/CTP (module M00052, complete in this genome)
1. UMP <=> UDP. ATP + UMP <=> ADP + UDP (R00158, EC 2.7.4.22). Catalysed by uridylate kinase: EG346_20210.
2. UDP <=> UTP. ATP + UDP <=> ADP + UTP (R00156, EC 2.7.4.6). Catalysed by nucleoside-diphosphate kinase: EG346_20990.
3. UTP => CTP. ATP + UTP + Ammonia <=> ADP + Orthophosphate + CTP (R00571, EC 6.3.4.2). Catalysed by CTP synthase: EG346_10245. Alternatively: ATP + UTP + L-Glutamine + H2O <=> ADP + Orthophosphate + CTP + L-Glutamate (R00573, EC 6.3.4.2). Catalysed by CTP synthase: EG346_10245.
4. CTP <=> CDP. ATP + CDP <=> ADP + CTP (R00570, EC 2.7.4.6). Catalysed by nucleoside-diphosphate kinase: EG346_20990.

## Adenine ribonucleotide biosynthesis, IMP => ADP,ATP (module M00049, complete in this genome)
1. IMP => N6-(1,2-Dicarboxyethyl)-AMP. GTP + IMP + L-Aspartate <=> GDP + Orthophosphate + N6-(1,2-Dicarboxyethyl)-AMP (R01135, EC 6.3.4.4). Catalysed by adenylosuccinate synthase: EG346_06615, EG346_09180, EG346_13675.
2. N6-(1,2-Dicarboxyethyl)-AMP => AMP. N6-(1,2-Dicarboxyethyl)-AMP <=> Fumarate + AMP (R01083, EC 4.3.2.2). Catalysed by adenylosuccinate lyase: EG346_16250.
3. AMP <=> ADP. ATP + AMP <=> 2 ADP (R00127, EC 2.7.4.3). Catalysed by adenylate kinase: EG346_13640.
4. ADP <=> ATP. ATP + NDP <=> ADP + Nucleoside triphosphate (R00331, EC 2.7.4.6). Catalysed by nucleoside-diphosphate kinase: EG346_20990.

## Pyrimidine deoxyribonucleotide biosynthesis, UDP => dTTP (module M00938, partly present)
1. UDP <=> dUDP. Reaction R02018 (EG346_11780, EG346_11790), as in step 7 of module M00053.
2. dUDP <=> dUTP. Reaction R02331 (EG346_20990), as in step 8 of module M00053.
3. dUTP => dUMP. Reaction R02100. No gene is listed for this step.
4. dUMP => dTMP. dUMP + 5,10-Methylenetetrahydrofolate <=> Dihydrofolate + dTMP (R02101, EC 2.1.1.45). Catalysed by thymidylate synthase: EG346_13140.
5. dTMP => dTDP. Reaction R02094. No gene is listed for this step.
6. dTDP <=> dTTP. ATP + dTDP <=> ADP + dTTP (R02093, EC 2.7.4.6). Catalysed by nucleoside-diphosphate kinase: EG346_20990.

## Guanine ribonucleotide degradation, GMP => Urate (module M00959, partly present)
1. GMP => Guanosine. GMP + H2O <=> Guanosine + Orthophosphate (R01227, EC 3.1.3.5). Catalysed by 5'-nucleotidase: EG346_01490; 5'/3'-nucleotidase: surE (EG346_06415).
2. Guanosine <=> Guanine. Guanosine + Orthophosphate <=> Guanine + alpha-D-Ribose 1-phosphate (R02147, EC 2.4.2.1). Catalysed by purine-nucleoside phosphorylase: EG346_09745; purine-nucleoside phosphorylase: deoD (EG346_01860).
3. Guanine => Xanthine. Reaction R01676. No gene is listed for this step.
4. Xanthine => Urate. Reaction R02103 or R02107. No gene is listed for this step.

## Further reactions
* IMP => Inosine. IMP + H2O <=> Inosine + Orthophosphate (R01126, EC 3.1.3.5). Catalysed by 5'-nucleotidase: EG346_01490; 5'/3'-nucleotidase: surE.
* AMP => Adenosine. AMP + H2O <=> Adenosine + Orthophosphate (R00183, EC 3.1.3.5). Catalysed by 5'-nucleotidase: EG346_01490; 5'/3'-nucleotidase: surE.
* Inosine <=> Hypoxanthine. Inosine + Orthophosphate <=> Hypoxanthine + alpha-D-Ribose 1-phosphate (R01863, EC 2.4.2.1). Catalysed by purine-nucleoside phosphorylase: EG346_09745; purine-nucleoside phosphorylase: deoD.
* Adenine <=> AMP. AMP + Diphosphate <=> Adenine + 5-Phospho-alpha-D-ribose 1-diphosphate (R00190, EC 2.4.2.7). Catalysed by adenine phosphoribosyltransferase: EG346_05490.
* Adenine => Hypoxanthine. Adenine + H2O <=> Hypoxanthine + Ammonia (R01244, EC 3.5.4.2). Catalysed by adenine deaminase: ade (EG346_14715).
* Hypoxanthine => IMP. IMP + Diphosphate <=> Hypoxanthine + 5-Phospho-alpha-D-ribose 1-diphosphate (R01132, EC 2.4.2.8). Catalysed by hypoxanthine phosphoribosyltransferase: EG346_13645.
* GMP => IMP. IMP + Ammonia + NADP+ <=> GMP + NADPH + H+ (R01134, EC 1.7.1.7). Catalysed by GMP reductase: EG346_06425.
* dGTP => Deoxyguanosine. dGTP + H2O <=> Deoxyguanosine + Triphosphate (R01856, EC 3.1.5.1). Catalysed by dGTPase: EG346_16655.
* dGMP => Deoxyguanosine. dGMP + H2O <=> Deoxyguanosine + Orthophosphate (R01968, EC 3.1.3.5). Catalysed by 5'-nucleotidase: EG346_01490; 5'/3'-nucleotidase: surE.
* Deoxyguanosine <=> Guanine. Deoxyguanosine + Orthophosphate <=> Guanine + 2-Deoxy-D-ribose 1-phosphate (R01969, EC 2.4.2.1). Catalysed by purine-nucleoside phosphorylase: EG346_09745; purine-nucleoside phosphorylase: deoD.
* Guanine => GMP. GMP + Diphosphate <=> Guanine + 5-Phospho-alpha-D-ribose 1-diphosphate (R01229, EC 2.4.2.8). Catalysed by hypoxanthine phosphoribosyltransferase: EG346_13645.
* dGMP <=> dGDP. ATP + dGMP <=> ADP + dGDP (R02090, EC 2.7.4.8). Catalysed by guanylate kinase: EG346_10700.
* Uracil => UMP. UMP + Diphosphate <=> Uracil + 5-Phospho-alpha-D-ribose 1-diphosphate (R00966, EC 2.4.2.9). Catalysed by uracil phosphoribosyltransferase: EG346_11095.
* UMP => Uridine. UMP + H2O <=> Uridine + Orthophosphate (R00963, EC 3.1.3.5). Catalysed by 5'-nucleotidase: EG346_01490; 5'/3'-nucleotidase: surE.
* Uridine => UMP. ATP + Uridine <=> ADP + UMP (R00964, EC 2.7.1.48). Catalysed by uridine kinase: EG346_14565, EG346_18270.
* Uridine => UMP. GTP + Uridine <=> GDP + UMP (R00968, EC 2.7.1.48). Catalysed by uridine kinase: EG346_14565, EG346_18270.
* Uridine <=> Uracil. Uridine + Orthophosphate <=> Uracil + alpha-D-Ribose 1-phosphate (R01876, EC 2.4.2.3). Catalysed by uridine phosphorylase: EG346_20675.
* CMP => Cytidine. CMP + H2O <=> Cytidine + Orthophosphate (R00511, EC 3.1.3.5). Catalysed by 5'-nucleotidase: EG346_01490; 5'/3'-nucleotidase: surE.
* Cytidine => CMP. ATP + Cytidine <=> ADP + CMP (R00513, EC 2.7.1.48). Catalysed by uridine kinase: EG346_14565, EG346_18270.
* CMP <=> CDP. ATP + CMP <=> ADP + CDP (R00512, EC 2.7.4.25). Catalysed by CMP/dCMP kinase: EG346_20220.
* Cytidine => CMP. GTP + Cytidine <=> GDP + CMP (R00517, EC 2.7.1.48). Catalysed by uridine kinase: EG346_14565, EG346_18270.
* Cytidine => Uridine. Cytidine + H2O <=> Uridine + Ammonia (R01878, EC 3.5.4.5). Catalysed by cytidine deaminase: EG346_12635.
* dCMP => dUMP. dCMP + H2O <=> dUMP + Ammonia (R01663, EC 3.5.4.12). Catalysed by dCMP deaminase: EG346_08060.
* dUMP => Deoxyuridine. dUMP + H2O <=> Deoxyuridine + Orthophosphate (R02102, EC 3.1.3.5). Catalysed by 5'-nucleotidase: EG346_01490; 5'/3'-nucleotidase: surE.
* Deoxyuridine => dUMP. ATP + Deoxyuridine <=> ADP + dUMP (R02099, EC 2.7.1.21). Catalysed by thymidine kinase: EG346_06450.
* dCMP => Deoxycytidine. dCMP + H2O <=> Deoxycytidine + Orthophosphate (R01664, EC 3.1.3.5). Catalysed by 5'-nucleotidase: EG346_01490; 5'/3'-nucleotidase: surE.
* Deoxycytidine => dCMP. ATP + Deoxycytidine <=> ADP + dCMP (R01666, EC 2.7.1.74). Catalysed by deoxyadenosine/deoxycytidine kinase: EG346_16185.
* dCMP <=> dCDP. ATP + dCMP <=> ADP + dCDP (R01665, EC 2.7.4.25). Catalysed by CMP/dCMP kinase: EG346_20220.
* Deoxycytidine => Deoxyuridine. Deoxycytidine + H2O <=> Deoxyuridine + Ammonia (R02485, EC 3.5.4.5). Catalysed by cytidine deaminase: EG346_12635.
* dTMP => Thymidine. dTMP + H2O <=> Thymidine + Orthophosphate (R01569, EC 3.1.3.5). Catalysed by 5'-nucleotidase: EG346_01490; 5'/3'-nucleotidase: surE.
* Thymidine => dTMP. ATP + Thymidine <=> ADP + dTMP (R01567, EC 2.7.1.21). Catalysed by thymidine kinase: EG346_06450.
* dTTP => dTMP. dTTP + H2O <=> dTMP + Diphosphate (R11323, EC 3.6.1.-). Catalysed by nucleoside triphosphate pyrophosphatase: maf (EG346_06535).
* Adenosine <=> Adenine. Adenosine + Orthophosphate <=> Adenine + alpha-D-Ribose 1-phosphate (R01561, EC 2.4.2.1). Catalysed by purine-nucleoside phosphorylase: EG346_09745; purine-nucleoside phosphorylase: deoD.
* Xanthine => Xanthosine 5'-phosphate. Xanthosine 5'-phosphate + Diphosphate <=> Xanthine + 5-Phospho-alpha-D-ribose 1-diphosphate (R02142, EC 2.4.2.8). Catalysed by hypoxanthine phosphoribosyltransferase: EG346_13645.
* Xanthosine 5'-phosphate => Xanthosine. Xanthosine 5'-phosphate + H2O <=> Xanthosine + Orthophosphate (R02719, EC 3.1.3.5). Catalysed by 5'-nucleotidase: EG346_01490; 5'/3'-nucleotidase: surE.
* Xanthosine <=> Xanthine. Xanthosine + Orthophosphate <=> Xanthine + alpha-D-Ribose 1-phosphate (R02297, EC 2.4.2.1). Catalysed by purine-nucleoside phosphorylase: EG346_09745; purine-nucleoside phosphorylase: deoD.
* UTP => UMP. UTP + H2O <=> UMP + Diphosphate (R00662, EC 3.6.1.-). Catalysed by nucleoside triphosphate pyrophosphatase: maf.
* CTP => CMP. CTP + H2O <=> CMP + Diphosphate (R00515, EC 3.6.1.-). Catalysed by nucleoside triphosphate pyrophosphatase: maf.
* XTP => Xanthosine 5'-phosphate. XTP + H2O <=> Xanthosine 5'-phosphate + Diphosphate (R02720, EC 3.6.1.66). Catalysed by XTP/dITP diphosphohydrolase: rdgB (EG346_23450).
* dIDP <=> dITP. ATP + dIDP <=> ADP + dITP (R03530, EC 2.7.4.6). Catalysed by nucleoside-diphosphate kinase: EG346_20990.
* dITP => 2'-Deoxyinosine 5'-phosphate. dITP + H2O <=> 2'-Deoxyinosine 5'-phosphate + Diphosphate (R03531, EC 3.6.1.66). Catalysed by XTP/dITP diphosphohydrolase: rdgB.
* 2'-Deoxyinosine 5'-phosphate => Deoxyinosine. 2'-Deoxyinosine 5'-phosphate + H2O <=> Deoxyinosine + Orthophosphate (R12958, EC 3.1.3.5). Catalysed by 5'-nucleotidase: EG346_01490; 5'/3'-nucleotidase: surE.
* Deoxyinosine <=> Hypoxanthine. Deoxyinosine + Orthophosphate <=> Hypoxanthine + 2-Deoxy-D-ribose 1-phosphate (R02748, EC 2.4.2.1). Catalysed by purine-nucleoside phosphorylase: EG346_09745; purine-nucleoside phosphorylase: deoD.
* IDP <=> ITP. ATP + IDP <=> ADP + ITP (R00722, EC 2.7.4.6). Catalysed by nucleoside-diphosphate kinase: EG346_20990.
* dAMP <=> dADP. ATP + dAMP <=> ADP + dADP (R01547, EC 2.7.4.3). Catalysed by adenylate kinase: EG346_13640.
* dAMP => Deoxyadenosine. dAMP + H2O <=> Deoxyadenosine + Orthophosphate (R02088, EC 3.1.3.5). Catalysed by 5'-nucleotidase: EG346_01490; 5'/3'-nucleotidase: surE.
* Deoxyadenosine => dAMP. ATP + Deoxyadenosine <=> ADP + dAMP (R02089, EC 2.7.1.76). Catalysed by deoxyadenosine/deoxycytidine kinase: EG346_16185.
* Deoxyadenosine <=> Adenine. Deoxyadenosine + Orthophosphate <=> Adenine + 2-Deoxy-D-ribose 1-phosphate (R02557, EC 2.4.2.1). Catalysed by purine-nucleoside phosphorylase: EG346_09745; purine-nucleoside phosphorylase: deoD.

## Modules complete in this genome
* Adenine ribonucleotide biosynthesis, IMP => ADP,ATP (M00049)
* Guanine ribonucleotide biosynthesis, IMP => GDP,GTP (M00050)
* Pyrimidine ribonucleotide biosynthesis, UMP => UDP/UTP,CDP/CTP (M00052)
* Deoxyribonucleotide biosynthesis, ADP/GDP/CDP/UDP => dATP/dGTP/dCTP/dUTP (M00053)
